One subsystem of AGORA2 Bacteroides salyersiae WAL 10018, a genome-scale metabolic model of Bacteroides salyersiae WAL 10018, version 2.01: 11 reactions and 15 genes.

reaction | equation | compartment | EC | gene rule | PMID
3-deoxy-D-arabino-heptulosonate 7-phosphate synthetase | D-Erythrose 4-phosphate + H2O + Phosphoenolpyruvate -> 2-Dehydro-3-deoxy-D-arabino-heptonate 7-phosphate + phosphate | cytosol | 4.1.2.15 | unknown gene and g.29562.CDS.4015 and unknown gene | -
3-dehydroquinate synthase | 2-Dehydro-3-deoxy-D-arabino-heptonate 7-phosphate -> 3-Dehydroquinate + phosphate | cytosol | 4.2.3.4 | g.29562.CDS.1508 | -
3-dehydroquinate dehydratase, irreversible | 3-Dehydroquinate -> 3-Dehydroshikimate + H2O | cytosol | 4.2.1.10 | g.29562.CDS.2824 | -
shikimate dehydrogenase | 3-Dehydroshikimate + H+ + NADPH <-> NADP+ + Shikimate | cytosol | 1.1.1.25 | g.29562.CDS.742 | -
shikimate kinase | ATP + Shikimate -> ADP + H+ + Shikimate 5-phosphate | cytosol | 2.7.1.71 | 1121101.3.1705_1.peg | -
3-phosphoshikimate 1-carboxyvinyltransferase | Phosphoenolpyruvate + Shikimate 5-phosphate <-> 5-O-(1-Carboxyvinyl)-3-phosphoshikimate + phosphate | cytosol | 2.5.1.19 | 1121101.3.1136.peg | -
chorismate synthase | 5-O-(1-Carboxyvinyl)-3-phosphoshikimate -> chorismate + phosphate | cytosol | 4.2.3.5 | 1121101.3.3903_9.peg | -
chorismate mutase | chorismate -> Prephenate | cytosol | 5.4.99.5 | 1121101.3.3989_10.peg | -
L-arogenate:2-oxoglutarate aminotransferase | L-Arogenate + Oxaloacetate <-> L-aspartate + Prephenate | cytosol | 2.6.1.57 | 1121101.3.1319_21.peg or 1121101.3.1460_21.peg or 1121101.3.1717_21.peg or 1121101.3.298_20.peg or 1121101.3.3497_21.peg or 1121101.3.3988_16_21.peg or 1121101.3.3988_16_21.peg | -
prephenate dehydratase | H+ + Prephenate -> CO2 + H2O + keto-phenylpyruvate | cytosol | 4.2.1.51 | 1121101.3.3987_13.peg | -
Phenylalanine Transaminase | 2-Oxoglutarate + L-phenylalanine <-> L-glutamate + keto-phenylpyruvate | cytosol | 2.6.1.1, 2.6.1.42, 2.6.1.5, 2.6.1.57, 2.6.1.58, 2.6.1.9 | 1121101.3.1319_21.peg or 1121101.3.1460_21.peg or 1121101.3.1717_21.peg or 1121101.3.298_20.peg or 1121101.3.3497_21.peg or 1121101.3.3988_16_21.peg or 1121101.3.3988_16_21.peg | -

Subsystem: Phenylalanine metabolism